Umetamodel (rlr2931/effective-tribble): Vitamin B6 metabolism
Organism: an organism or community that the file does not name
4 reactions.
The model file names no subsystems; reactions are grouped by the subsystem or pathway that their identifiers have in BiGG, VMH, KEGG or MetaCyc, so a group may be only a fragment of its pathway.

reaction | equation | compartment | EC | gene rule | PMID
pyridoxine 5'-phosphate synthase | 3-Amino-2-oxopropyl phosphate + 1-deoxy-D-xylulose5-phosphate → H+ + Phosphate + Pyridoxine phosphate + 2 H2O | cytosol | 2.6.99.2 | - | -
O-Phospho-4-hydroxy-L-threonine phospho-lyase (adding water) | 4-(Phosphonooxy)-threonine + H2O → Phosphate + 4-Hydroxy-L-threonine | cytosol | 4.2.3.1 | - | -
Pyridoxal 5 phosphate synthase | Glyceraldehyde3-phosphate + L-Glutamine + D-Ribulose5-phosphate → H+ + 3 H2O + Pyridoxal phosphate + L-Glutamate + Phosphate | cytosol | - | - | -
ATP:pyridoxal 5'-phosphotransferase | ATP + Pyridoxal → H+ + ADP + Pyridoxal phosphate | cytosol | 2.7.1.35 | - | -